bin1 (pavan-kumar-s/community_modelling): D-glucosaminate degradation
Organism: an organism or community that the file does not name
3 reactions and 5 genes.

1. 2-dehydro-3-deoxy-D-galactonate-6-phosphate D-glyceraldehyde-3-phosphate-lyase (pyruvate-forming) (rxn00783_c0), EC 4.1.2.55, 4.1.2.14
   2-Dehydro-3-deoxy-D-galactonate 6-phosphate <=> Pyruvate + Glyceraldehyde3-phosphate  (cytosol)
   Genes: NODE_1_434361_434999 or NODE_11_228098_227484 or NODE_5_77459_78040

2. 2-dehydro-3-deoxy-D-gluconate-6-phosphate D-glyceraldehyde-3-phosphate-lyase (rxn03884_c0), EC 4.1.2.55, 4.1.2.14
   2-Keto-3-deoxy-6-phosphogluconate <=> Pyruvate + Glyceraldehyde3-phosphate  (cytosol)
   Genes: NODE_1_434361_434999

3. D-4-Hydroxy-2-oxoglutarate glyoxylate-lyase (rxn15044_c0), EC 4.1.1.112, 4.1.1.3, 7.2.4.2
   (2R)-2-hydroxy-4-oxopentanedioate <=> Pyruvate + Glyoxalate  (cytosol)
   Genes: NODE_1_434361_434999 and NODE_5_179069_177306 and NODE_5_177287_176052